Propanoate metabolism in Escherichia coli 2722950
Subsystem of AGORA2 Escherichia coli 2722950, a genome-scale metabolic model of Escherichia coli 2722950, version 2.01. It holds 16 reactions and 29 genes.

reaction | equation | compartment | EC | gene rule | PMID
2-Hydroxybutyrate:NAD+ Oxidoreductase | 2-Hydroxybutyrate + NAD+ <-> 2-Oxobutanoate + H+ + NADH | cytosol | 1.1.1.27 | EC2722950_RS20875 | -
2-Oxobutanoate formate lyase | 2-Oxobutanoate + CoA -> Formate + Propanoyl-CoA | cytosol | 2.3.1.54 | (EC2722950_RS05925 or EC2722950_RS26200 or EC2722950_RS22685 or EC2722950_RS18365) or EC2722950_RS18365 | -
2-Methylcitrate Synthase | H2O + Oxaloacetate + Propanoyl-CoA -> 2-methylcitrate(3-) + CoA + H+ | cytosol | 2.3.3.5 | (WP_001285927.1 or EC2722950_RS03120) or EC2722950_RS22945 | -
2-methylcitrate dehydratase | 2-methylcitrate(3-) -> (Z)-but-2-ene-1,2,3-tricarboxylate + H2O | cytosol | 4.2.1.79 | WP_001275859.1 or EC2722950_RS03125 | -
2-methylisocitrate dehydratase | (Z)-but-2-ene-1,2,3-tricarboxylate + H2O -> (2S,3R)-3-hydroxybutane-1,2,3-tricarboxylate | cytosol | 4.2.1.99 | - | -
methylisocitrate lyase | (2S,3R)-3-hydroxybutane-1,2,3-tricarboxylate <-> Pyruvate + Succinate | cytosol | 4.1.3.30 | EC2722950_RS03115 or WP_001412663.1 | -
Malonyl CoA pyruvate carboxytransferase | Malonyl-CoA + Pyruvate <-> Acetyl-CoA + Oxaloacetate | cytosol | - | EC2722950_RS24295 | -
S 2 Methyl 3 oxopropanoyl CoA pyruvate carboxyltransferase | (S)-methylmalonyl-CoA(5-) + Pyruvate <-> Oxaloacetate + Propanoyl-CoA | cytosol | - | EC2722950_RS24295 | -
Propanoyl-CoA:acetyl-CoA C-acyltransferase | choloyl-CoA(4-) + Propanoyl-CoA <-> 3alpha,7alpha,12alpha-trihydroxy-24-oxo-5beta-cholestan-26-oyl-CoA(4-) + CoA | cytosol | - | WP_001737869.1 or EC2722950_RS03165 | -
Phosphate acetyltransferase | phosphate + Propanoyl-CoA -> CoA + Propanoyl phosphate | cytosol | 2.3.1.8 | WP_000086722.1 or WP_001665590.1 or EC2722950_RS13950 | -
Propionate kinase | ADP + Propanoyl phosphate <-> ATP + Propionate | cytosol | 2.7.2.1 | EC2722950_RS13945 or WP_001413598.1 | -
Acetate Coenzyme A Ligase (ADP-Forming) | ATP + CoA + Propionate -> ADP + phosphate + Propanoyl-CoA | cytosol | 6.2.1.13 | unknown gene and (EC2722950_RS23245 or WP_001472719.1) | -
3-Hydroxypropionate Dehydrogenase | 3-hydroxypropionate + NAD+ <-> H+ + 3-oxopropanoate + NADH | cytosol | 1.1.1.59 | EC2722950_RS09430 | -
3-Oxopropanoate:NADP+ oxidoreductase (decarboxylating, CoA-acetylating) | CoA + 3-oxopropanoate + NADP+ <-> H+ + Malonyl-CoA + NADPH | cytosol | - | EC2722950_RS19960 or WP_000799956.1 | -
Acetoacetyl Coenzyme A:Acetate Coa-Transferase | Acetoacetate + ATP + CoA -> Acetoacetyl-CoA + AMP + Diphosphate | cytosol | 6.2.1.16 | unknown gene and (EC2722950_RS10885 or WP_032245911.1) | -
Methylmalonyl-CoA mutase | Succinyl-CoA <-> (R)-methylmalonyl-CoA(5-) | cytosol | 5.4.99.2 | WP_000073223.1 or EC2722950_RS16760 | -